Pathway: Butanoate metabolism - Saccharolobus islandicus M.16.27
KEGG pathway sim00650
Organism: Saccharolobus islandicus M.16.27 (Prokaryotes > Archaea > Thermoproteota > Saccharolobus)
Projected from a reference pathway through KEGG orthologs, so not all of it need apply to this organism.
Class: Metabolism > Carbohydrate metabolism

Reactions
Acetyl-CoA <=> Acetoacetyl-CoA. 2 Acetyl-CoA <=> CoA + Acetoacetyl-CoA (R00238, EC 2.3.1.9). Catalysed by acetyl-CoA C-acetyltransferase: M1627_0683, M1627_0684, M1627_2511, M1627_0173, M1627_0820, M1627_2741, M1627_1702, M1627_2672.
Acetoacetyl-CoA + Acetyl-CoA => (S)-3-Hydroxy-3-methylglutaryl-CoA. (S)-3-Hydroxy-3-methylglutaryl-CoA + CoA <=> Acetyl-CoA + H2O + Acetoacetyl-CoA (R01978, EC 2.3.3.10). Catalysed by hydroxymethylglutaryl-CoA synthase: M1627_1703.
4-Aminobutanoate <=> Succinate semialdehyde. 4-Aminobutanoate + 2-Oxoglutarate <=> Succinate semialdehyde + L-Glutamate (R01648, EC 2.6.1.19). Catalysed by 4-aminobutyrate aminotransferase: M1627_2229.
Succinate <=> Fumarate. Quinone + Succinate <=> Hydroquinone + Fumarate (R02164, EC 1.3.5.1). Catalysed by succinate dehydrogenase flavoprotein subunit: M1627_0155; succinate dehydrogenase iron-sulfur subunit: M1627_0156; succinate dehydrogenase cytochrome b subunit: M1627_0157; succinate dehydrogenase subunit D: M1627_0158.
Pyruvate => (S)-2-Acetolactate. (S)-2-Acetolactate + CO2 <=> 2 Pyruvate (R00226, EC 2.2.1.6). Catalysed by acetolactate synthase I/II/III large subunit: M1627_1669, M1627_2230.
(R)-Acetoin <=> (R,R)-Butane-2,3-diol. (R,R)-Butane-2,3-diol + NAD+ <=> (R)-Acetoin + NADH + H+ (R02946, EC 1.1.1.4). Catalysed by (R,R)-butanediol dehydrogenase / meso-butanediol dehydrogenase / diacetyl reductase: M1627_2654.
Diacetyl => (R)-Acetoin. (R)-Acetoin + NAD+ <=> Diacetyl + NADH + H+ (R02855, EC 1.1.1.303). Catalysed by (R,R)-butanediol dehydrogenase / meso-butanediol dehydrogenase / diacetyl reductase: M1627_2654.
Pyruvate => Acetyl-CoA. 2 Reduced ferredoxin + Acetyl-CoA + CO2 + 2 H+ <=> 2 Oxidized ferredoxin + Pyruvate + CoA (R01196, EC 1.2.7.1, 1.2.7.11). Catalysed by pyruvate ferredoxin oxidoreductase alpha subunit: M1627_0345, M1627_2621; pyruvate ferredoxin oxidoreductase beta subunit: M1627_2622, M1627_0379, M1627_0344; pyruvate ferredoxin oxidoreductase delta subunit: M1627_2620, M1627_0346, M1627_0381; pyruvate ferredoxin oxidoreductase gamma subunit: M1627_0382, M1627_2619; 2-oxoglutarate/2-oxoacid ferredoxin oxidoreductase subunit alpha: M1627_2550; 2-oxoglutarate/2-oxoacid ferredoxin oxidoreductase subunit beta: M1627_2549.
Crotonoyl-CoA <=> (S)-3-Hydroxybutanoyl-CoA. (S)-3-Hydroxybutanoyl-CoA <=> Crotonoyl-CoA + H2O (R03026, EC 4.2.1.150, 4.2.1.17). Catalysed by enoyl-CoA hydratase: M1627_2742; short-chain-enoyl-CoA hydratase: M1627_0903.
(R)-3-Hydroxybutanoyl-CoA <=> Crotonoyl-CoA. (R)-3-Hydroxybutanoyl-CoA <=> Crotonoyl-CoA + H2O (R03027, EC 4.2.1.55). Catalysed by 3-hydroxybutyryl-CoA dehydratase: M1627_0818.
Vinylacetyl-CoA <=> Crotonoyl-CoA (R03031, EC 5.3.3.3). Catalysed by 4-hydroxybutyryl-CoA dehydratase / vinylacetyl-CoA-Delta-isomerase: M1627_2638, M1627_0293.
2-Hydroxyglutarate <=> 2-Hydroxyglutaryl-CoA. Acetyl-CoA + 2-Hydroxyglutarate <=> Acetate + 2-Hydroxyglutaryl-CoA (R04000, EC 2.8.3.12). Catalysed by glutaconate CoA-transferase, subunit A: M1627_1205; glutaconate CoA-transferase, subunit B: M1627_1204.
4-Hydroxybutyryl-CoA <=> Crotonoyl-CoA. 4-Hydroxybutyryl-CoA <=> Crotonoyl-CoA + H2O (R10782, EC 4.2.1.120). Catalysed by 4-hydroxybutyryl-CoA dehydratase / vinylacetyl-CoA-Delta-isomerase: M1627_2638, M1627_0293.
meso-2,3-Butanediol <=> (S)-Acetoin. meso-2,3-Butanediol + NAD+ <=> (S)-Acetoin + NADH + H+ (R10504, EC 1.1.1.-). Catalysed by (R,R)-butanediol dehydrogenase / meso-butanediol dehydrogenase / diacetyl reductase: M1627_2654.
